Glycine, serine and threonine metabolism - Porphyrobacter sp. HT-58-2
KEGG pathway phz00260
Organism: Porphyrobacter sp. HT-58-2 (Prokaryotes > Bacteria > Alphaproteobacteria > Porphyrobacter)
The steps and any description are KEGG's general ones. This genome's genes are matched to them by orthology.
Class: Metabolism > Amino acid metabolism

[Threonine biosynthesis, aspartate => homoserine => threonine (module M00018, complete in this genome)]
Step 1: L-Aspartate => 4-Phospho-L-aspartate. ATP + L-Aspartate <=> ADP + 4-Phospho-L-aspartate (R00480, EC 2.7.2.4). Catalysed by aspartate kinase: CHX26_00430.
Step 2: 4-Phospho-L-aspartate => L-Aspartate 4-semialdehyde. L-Aspartate 4-semialdehyde + Orthophosphate + NADP+ <=> 4-Phospho-L-aspartate + NADPH + H+ (R02291, EC 1.2.1.11). Catalysed by aspartate-semialdehyde dehydrogenase: CHX26_12050.
Step 3: L-Aspartate 4-semialdehyde <=> L-Homoserine. L-Homoserine + NAD+ <=> L-Aspartate 4-semialdehyde + NADH + H+ (R01773, EC 1.1.1.3). Catalysed by homoserine dehydrogenase: CHX26_00835. Alternatively: L-Homoserine + NADP+ <=> L-Aspartate 4-semialdehyde + NADPH + H+ (R01775, EC 1.1.1.3). Catalysed by homoserine dehydrogenase: CHX26_00835.
Step 4: L-Homoserine => O-Phospho-L-homoserine. ATP + L-Homoserine <=> ADP + O-Phospho-L-homoserine (R01771, EC 2.7.1.39). Catalysed by homoserine kinase type II: thrB (CHX26_06795).
Step 5: O-Phospho-L-homoserine => L-Threonine. O-Phospho-L-homoserine + H2O <=> L-Threonine + Orthophosphate (R01466, EC 4.2.3.1). Catalysed by threonine synthase: CHX26_07890.

[Serine biosynthesis, glycerate-3P => serine (module M00020, complete in this genome)]
Step 1: 3-Phospho-D-glycerate <=> 3-Phosphonooxypyruvate. 3-Phospho-D-glycerate + NAD+ <=> 3-Phosphonooxypyruvate + NADH + H+ (R01513, EC 1.1.1.95). Catalysed by D-3-phosphoglycerate dehydrogenase / 2-oxoglutarate reductase: CHX26_07250.
Step 2: 3-Phosphonooxypyruvate <=> O-Phospho-L-serine. O-Phospho-L-serine + 2-Oxoglutarate <=> 3-Phosphonooxypyruvate + L-Glutamate (R04173, EC 2.6.1.52). Catalysed by phosphoserine aminotransferase: CHX26_07245.
Step 3: O-Phospho-L-serine => L-Serine. O-Phospho-L-serine + H2O <=> L-Serine + Orthophosphate (R00582, EC 3.1.3.3). Catalysed by phosphoserine phosphatase: serB (CHX26_10475).

[Glycine cleavage system (module M00621, complete in this genome)]
Step 1: Glycine + Lipoylprotein <=> [Protein]-S8-aminomethyldihydrolipoyllysine + CO2 (R03425, EC 1.4.4.2). Catalysed by glycine cleavage system P protein (glycine dehydrogenase) subunit 1: CHX26_05145; glycine cleavage system P protein (glycine dehydrogenase) subunit 2: CHX26_05150.
Step 2: [Protein]-S8-aminomethyldihydrolipoyllysine + Tetrahydrofolate <=> Dihydrolipoylprotein + 5,10-Methylenetetrahydrofolate + Ammonia (R04125, EC 2.1.2.10). Catalysed by glycine cleavage system T protein (aminomethyltransferase): CHX26_05135.
Step 3: Dihydrolipoylprotein => Lipoylprotein. Dihydrolipoylprotein + NAD+ <=> Lipoylprotein + NADH + H+ (R03815, EC 1.8.1.4). Catalysed by dihydrolipoyl dehydrogenase: lpdA (CHX26_11040), lpdA (CHX26_12510).
Step 4: From the substrate of step 2: Glycine + Tetrahydrofolate => Ammonia + 5,10-Methylenetetrahydrofolate. Glycine + Tetrahydrofolate + NAD+ <=> 5,10-Methylenetetrahydrofolate + Ammonia + CO2 + NADH + H+ (R01221, EC 1.4.1.27). Catalysed by glycine cleavage system P protein (glycine dehydrogenase) subunit 1: CHX26_05145; glycine cleavage system P protein (glycine dehydrogenase) subunit 2: CHX26_05150; dihydrolipoyl dehydrogenase: lpdA; glycine cleavage system T protein (aminomethyltransferase): CHX26_05135; glycine cleavage system H protein: gcvH (CHX26_05140).

[Further reactions]
  Glycine <=> L-Serine. 5,10-Methylenetetrahydrofolate + Glycine + H2O <=> Tetrahydrofolate + L-Serine (R00945, EC 2.1.2.1). Catalysed by glycine hydroxymethyltransferase: glyA (CHX26_10585).
  L-Serine => Pyruvate. L-Serine <=> Pyruvate + Ammonia (R00220, EC 4.3.1.19). Catalysed by threonine dehydratase: CHX26_06855, CHX26_09730.
  L-Threonine <=> Glycine. L-Threonine <=> Glycine + Acetaldehyde (R00751, EC 4.1.2.48). Catalysed by threonine aldolase: CHX26_01040.
  Aminoacetone => Methylglyoxal. Aminoacetone + H2O + Oxygen <=> Methylglyoxal + Ammonia + Hydrogen peroxide (R02529, EC 1.4.3.4). Catalysed by monoamine oxidase: CHX26_06030.
  Glycine => 5-Aminolevulinate. Succinyl-CoA + Glycine <=> 5-Aminolevulinate + CoA + CO2 (R00830, EC 2.3.1.37). Catalysed by 5-aminolevulinate synthase: hemA (CHX26_09825), hemA (CHX26_14635).
  Glycine <=> L-Allothreonine. L-Allothreonine <=> Glycine + Acetaldehyde (R06171, EC 4.1.2.48). Catalysed by threonine aldolase: CHX26_01040.
  L-Threonine => 2-Oxobutanoate. L-Threonine <=> 2-Oxobutanoate + Ammonia (R00996, EC 4.3.1.19). Catalysed by threonine dehydratase: CHX26_06855, CHX26_09730.
  L-Serine => Phosphatidylserine. CDP-diacylglycerol + L-Serine <=> CMP + Phosphatidylserine (R01800, EC 2.7.8.8). Catalysed by CDP-diacylglycerol---serine O-phosphatidyltransferase: pssA (CHX26_08465).
  L-Serine => L-Tryptophan. L-Serine + Indoleglycerol phosphate <=> L-Tryptophan + D-Glyceraldehyde 3-phosphate + H2O (R02722, EC 4.2.1.20). Catalysed by tryptophan synthase alpha chain: CHX26_12225; tryptophan synthase beta chain: trpB (CHX26_12220).
  D-Glycerate => 2-Phospho-D-glycerate. D-Glycerate + ATP <=> 2-Phospho-D-glycerate + ADP (R08572, EC 2.7.1.165). Catalysed by glycerate 2-kinase: CHX26_04685.
  2-Phospho-D-glycerate <=> 3-Phospho-D-glycerate (R01518, EC 5.4.2.11). Catalysed by 2,3-bisphosphoglycerate-dependent phosphoglycerate mutase: gpmA (CHX26_01995).

[Modules complete in this genome]
  Serine biosynthesis, glycerate-3P => serine (M00020)
  Threonine biosynthesis, aspartate => homoserine => threonine (M00018)
  Glycine cleavage system (M00621)
